BiGGr 562_28696, a genome-scale metabolic model of Escherichia coli (genome 562.28696): subsystems with one or two reactions
The model file names no subsystems; reactions are grouped by the subsystem or pathway that their identifiers have in BiGG, VMH, KEGG or MetaCyc, so a group may be only a fragment of its pathway.

Inorganic polyphosphates metabolism
- H2O + diphosphate(3-) → hydron + 2 phosphate in the cytosol. inorganic diphosphatase, encoded by KGIMLKEO_01732 or KGIMLKEO_01500 or KGIMLKEO_03395.

Vitamins & Cofactor Biosynthesis
- (S)-malate(2-) + NAD(1-) ⇌ hydron + NADH(2-) + oxaloacetate(2-) in the cytosol. malate dehydrogenase (EC 1.1.1.299, 1.1.1.37), encoded by KGIMLKEO_02253.

Nicotinate and nicotinamide metabolism
- H2O + NAD(1-) → adenosine 5'-monophosphate(2-) + 2 hydron + NMN(-) in the cytosol. NAD diphosphatase (EC 3.6.1.22, 3.6.1.9), encoded by KGIMLKEO_03131 or KGIMLKEO_01412.

Cell Wall/Membrane/Envelope Metabolism
- phosphonatoenolpyruvate + UDP-N-acetyl-alpha-D-glucosamine(2-) → phosphate + UDP-N-acetyl-3-O-(1-carboxylatovinyl)-alpha-D-glucosamine(3-) in the cytosol. UDP-N-acetylglucosamine 1-carboxyvinyltransferase, encoded by KGIMLKEO_02212.

Folate biosynthesis
- 2-amino-6-(hydroxymethyl)-7,8-dihydropteridin-4-ol + ATP(4-) → (2-amino-4-hydroxy-7,8-dihydropteridin-6-yl)methyl diphosphate(3-) + adenosine 5'-monophosphate(2-) + hydron in the cytosol. 6-hydroxymethyl-dihydropterin pyrophosphokinase, encoded by KGIMLKEO_03703.

Nucleotides and nucleic acids
- 2 H2O + dioxygen + 7H-purine-2,6,8-triol → 1-(5-hydroxy-2-oxo-2,3-dihydroimidazol-4-yl)urea + CO2 + hydrogen peroxide in the cytosol. uricase (EC 1.7.3.3), no gene assigned.

Carbohydrate Metabolism
- ATP(4-) + D-tagatopyranose 1-phosphate(2-) → ADP(3-) + hydron + D-tagatofuranose 1,6-bisphosphate(4-) in the cytosol. Phosphofructokinase, encoded by KGIMLKEO_03048.

Pyrimidine metabolism
- L-aspartate(1-) + carbamoyl phosphate(2-) → N-carbamoyl-L-aspartate(2-) + hydron + phosphate in the cytosol. aspartate carbamoyltransferase (EC 2.1.3.2), encoded by (KGIMLKEO_03413 and KGIMLKEO_03414) or KGIMLKEO_03414.

Amino Acid Metabolism
- H2O + O-phosphonato-L-homoserine(2-) → phosphate + L-threonine zwitterion in the cytosol. threonine synthase, encoded by KGIMLKEO_03563.
- H2O + L-histidinol phosphate(1-) → L-histidinol(1+) + phosphate in the cytosol. histidinol-phosphatase, encoded by KGIMLKEO_05038.

Glycine, serine and threonine metabolism
- betaine aldehyde + H2O + NAD(1-) → glycine betaine + 2 hydron + NADH(2-) in the cytosol. betaine-aldehyde dehydrogenase (EC 1.2.1.8), encoded by KGIMLKEO_03854.

Alternate Carbon and Nitrogen source, Amines and Polyamines Metabolism
- betaine aldehyde + H2O + NADP(3-) → glycine betaine + 2 hydron + NADPH(4-) in the cytosol. betaine-aldehyde dehydrogenase (EC 1.2.1.8), encoded by KGIMLKEO_03854.

Galactose metabolism
- H2O + melibiose → alpha-D-galactose + D-glucopyranose in the cytosol. a-galactosidase (melibiose) (EC 3.2.1.20, 3.2.1.22), encoded by KGIMLKEO_03272.

Amino acids and related molecules
- H2O + 1-(5-phosphonato-beta-D-ribosyl)-5'-AMP(4-) → 1-(5-phospho-beta-D-ribosyl)-5-[(5-phospho-beta-D-ribosylamino)methylideneamino]imidazole-4-carboxamide(4-) in the cytosol. phosphoribosyl-AMP cyclohydrolase (EC 3.5.4.19), encoded by KGIMLKEO_05034.

ROS Detoxification
- 2 hydrogen peroxide → 2 H2O + dioxygen in the cytosol. catalase (EC 1.11.1.21, 1.11.1.6), encoded by KGIMLKEO_00412 or KGIMLKEO_03076.

Other Amino Acid Metabolism
- choline + NAD(1-) → betaine aldehyde + hydron + NADH(2-) in the cytosol. choline dehydrogenase (EC 1.1.1, 1.1.1.1), encoded by KGIMLKEO_03853.

Carbohydrates and related molecules
- ATP(4-) + D-gluconate → 6-phosphonatooxy-D-gluconate + ADP(3-) + hydron in the cytosol. gluconokinase (EC 2.7.1.12), encoded by KGIMLKEO_02440.
- 2-hydroxy-3-oxopropanoate + hydron + NADH(2-) ⇌ D-glycerate + NAD(1-) in the cytosol. tartronate semialdehyde reductase (EC 1.1.1, 1.1.1.60), encoded by KGIMLKEO_04057 or KGIMLKEO_02147.

Alternate Carbon
- trans-aconitate(3-) + (S)-S-adenosyl-L-methionine → (2E)-3-(methoxycarbonyl)pent-2-enedioate(2-) + S-adenosyl-L-homocysteine zwitterion in the cytosol. Trans-aconitate methyltransferase (EC 2.1.1.144), encoded by KGIMLKEO_00794.
- trans-aconitate(3-) ⇌ cis-aconitate(3-) in the cytosol. aconitate isomerase (spontaneous) (EC 5.3.3.7), spontaneous (no gene).

Biomass and maintenance functions
- ATP(4-) + H2O → ADP(3-) + hydron + phosphate in the cytosol. ATP maintenance requirement (EC 3.6.1.15, 3.6.1.3, 3.6.1.5), no gene assigned.

Glutathione metabolism
- 2 glutathionate(1-) + hydrogen peroxide → glutathione disulfide(2-) + 2 H2O in the cytosol. glutathione peridoxase (EC 1.11.1.9), encoded by KGIMLKEO_00433.

Vitamin B6 metabolism
- NADP(3-) + pyridoxine → hydron + NADPH(4-) + pyridoxal in the cytosol. Pyridoxine:NADP+4-oxidoreductase (EC 1.1.1.65), encoded by KGIMLKEO_00670.

Benzoate degradation
- coenzyme A(4-) + 3-oxoadipyl-CoA(5-) → acetyl-CoA(4-) + succinyl-CoA(5-) in the cytosol. 3-oxoadipyl-CoA thiolase (EC 2.3.1.16, 2.3.1.174), encoded by GAP.